AGORA2 Enterococcus faecalis TX0312: Fatty acid oxidation
Organism: Enterococcus faecalis TX0312
5 reactions and 10 genes.

reaction | equation | compartment | EC | gene rule | PMID
ACAH: O-Acylcarnitine acylhydrolase | Water + O-Acylcarnitine <-> R total + L-Carnitine + proton | cytosol | - | HMPREF9508_RS04640 or WP_002355326.1 | -
ACCOAC: Acetyl Coenzyme A Carboxylase | Acetyl-CoA + ATP + Bicarbonate -> ADP + proton + Malonyl-CoA + hydrogenphosphate | cytosol | 6.4.1.2 | HMPREF9508_RS10505 | -
MCOATA: Malonyl Coenzyme A-Acp Transacylase | acyl carrier protein + Malonyl-CoA <-> Coenzyme A + Malonyl-[acyl-carrier protein] | cytosol | 2.3.1.85 | WP_002356280.1 or HMPREF9508_RS09075 | -
ACOATA: Acetyl Coenzyme A Acp Transacylase | acyl carrier protein + Acetyl-CoA <-> Acetyl-ACP + Coenzyme A | cytosol | 2.3.1.38 | (HMPREF9508_RS09065 or HMPREF9508_RS09385) and HMPREF9508_RS09090 | -
PCOAAT: Palmitoyl-CoA:retinol O-acyltransferase | O2 + Palmitoyl-CoA (n-C16:0CoA) + All-trans-Retinol -> Retinyl Palmitate + Coenzyme A + Water | cytosol | - | WP_002355836.1 or HMPREF9508_RS15825 | -